EhellemATCC50504 (maureencarey/paradigm): Nucleotides
Organism: an organism or community that the file does not name
3 reactions and 3 genes.
The model file names no subsystems; reactions are grouped by the subsystem or pathway that their identifiers have in BiGG, VMH, KEGG or MetaCyc, so a group may be only a fragment of its pathway.

reaction | equation | compartment | EC | gene rule | PMID
Sulfate adenylyltransferase | ATP + H+ + Sulfate -> Adenosine 5'-phosphosulfate + Diphosphate | cytosol | 2.7.7.4 | EHEL_041030-t26_1-p1 or EHEL_090050-t26_1-p1 | -
Nucleoside-diphosphate kinase (ATP dIDP) | ATP + DIDP; 2'-deoxyinosine-5'-diphosphate(3-) -> ADP + DITP(4-) | cytosol | 2.7.4.6 | EHEL_061520-t26_1-p1 | -
Dinucleosidetriphosphatase | P1,P3-Bis(5'-adenosyl) triphosphate + H2O -> ADP + AMP + 2 H+ | cytosol | 3.6.1.29 | - | -

Genes: EHEL_041030-t26_1-p1, EHEL_090050-t26_1-p1, EHEL_061520-t26_1-p1